De Novo Triacylglycerol Biosynthesis TG(18:3(6Z,9Z,12Z)/20:2(11Z,14Z)/22:2(13Z,16Z)) (SMP0090982, PW092002)

Organism: Rattus norvegicus
Category: Metabolic

Description
A triglyceride (TG, triacylglycerol, TAG, or triacylglyceride) is an ester derived from glycerol and three fatty acids. Triglycerides are the main constituents of body fat in humans and other animals, as well as vegetable fat. They are also present in the blood to enable the bidirectional transference of adipose fat and blood glucose from the liver, and are a major component of human skin oils (Wikipedia). De novo biosynthesis of triglycerides is also known as the phosphatidic acid pathway, and it is mainly associated with the liver and adipose tissue. All membrane-localized enzymes are coloured dark green in the image. First, dihydroxyacetone phosphate (or glycerone phosphate) from glycolysis is used by the cytosolic enzyme glycerol-3-phosphate dehydrogenase [NAD(+)] to synthesize sn-glycerol 3-phosphate. Second, the mitochondrial outer membrane enzyme glycerol-3-phosphate acyltransferase esterifies an acyl-group to the sn-1 position of sn-glycerol 3-phosphate to form 1-acyl-sn-glycerol 3-phosphate (lysophosphatidic acid or LPA). The next three steps are localized to the endoplasmic reticulum membrane. The enzyme 1-acyl-sn-glycerol-3-phosphate acyltransferase converts LPA into phosphatidic acid (1,2-diacyl-sn-glycerol 3-phosphate) by esterifying an acyl-group to the sn-2 position of the glycerol backbone. Next, magnesium-dependent phosphatidate phosphatase catalyzes the conversion of phosphatidic acid into diacylglycerol. Last, the enzyme diacylglycerol O-acyltransferase synthesizes triacylglycerol from diacylglycerol and a fatty acyl-CoA.

Steps
1. NADH + Dihydroxyacetone phosphate + Hydrogen Ion => NAD + Glycerol 3-phosphate; catalysed by Glycerol-3-phosphate dehydrogenase [NAD(+)], cytoplasmic (Gpd1l)
2. gamma-Linolenoyl-CoA + Glycerol 3-phosphate => Coenzyme A + LPA(18:3(6Z,9Z,12Z)/0:0); catalysed by Glycerol-3-phosphate acyltransferase 2, mitochondrial (Gpat2)
3. Transport: LPA(18:3(6Z,9Z,12Z)/0:0) [Mitochondrial Outer Membrane] => LPA(18:3(6Z,9Z,12Z)/0:0) [Endoplasmic Reticulum Membrane]
4. LPA(18:3(6Z,9Z,12Z)/0:0) + Eicosadienoyl-CoA => Coenzyme A + PA(18:3(6Z,9Z,12Z)/20:2(11Z,14Z)); catalysed by 1-acylglycerol-3-phosphate O-acyltransferase 1
5. PA(18:3(6Z,9Z,12Z)/20:2(11Z,14Z)) + Water => DG(18:3(6Z,9Z,12Z)/20:2(11Z,14Z)/0:0) + Phosphate; catalysed by Lipin 2
6. DG(18:3(6Z,9Z,12Z)/20:2(11Z,14Z)/0:0) + Docosadienoyl-CoA => Coenzyme A + TG(18:3(6Z,9Z,12Z)/20:2(11Z,14Z)/22:2(13Z,16Z)); catalysed by Diacylglycerol O-acyltransferase (Dgat1)

Linked pathways
Glycolysis via Dihydroxyacetone phosphate

Proteins
Glycerol-3-phosphate dehydrogenase [NAD(+)] (Gpd1l, D3ZAP9); Glycerol-3-phosphate acyltransferase 2, mitochondrial (Gpat2, D3ZI76); 1-acylglycerol-3-phosphate O-acyltransferase 1; Lipin 2; Diacylglycerol O-acyltransferase 1 (Dgat1, Q9ERM3)

Metabolites
Coenzyme A; DG(18:3(6Z,9Z,12Z)/20:2(11Z,14Z)/0:0); Dihydroxyacetone phosphate; Docosadienoyl-CoA; Eicosadienoyl-CoA; Glycerol 3-phosphate; Hydrogen Ion; LPA(18:3(6Z,9Z,12Z)/0:0); NAD; NADH; PA(18:3(6Z,9Z,12Z)/20:2(11Z,14Z)); Phosphate; TG(18:3(6Z,9Z,12Z)/20:2(11Z,14Z)/22:2(13Z,16Z)); Water; gamma-Linolenoyl-CoA